868 (emmaatlls/git_repository_emma): Secondary transporters
Organism: an organism or community that the file does not name
7 reactions and 5 genes.
The model file names no subsystems; reactions are grouped by the subsystem or pathway that their identifiers have in BiGG, VMH, KEGG or MetaCyc, so a group may be only a fragment of its pathway.

1. CELBt2
   Cellobiose [extracellular space] + H+ [extracellular space] => Cellobiose [cytosol] + H+ [cytosol]
   Genes: NCJNGA_01454

2. GALt2_3
   Beta D-Galactose [extracellular space] + H+ [extracellular space] => Beta D-Galactose [cytosol] + H+ [cytosol]
   Genes: NCJNGA_01454

3. GLCAt2
   Alpha D-glucose [extracellular space] + H+ [extracellular space] => Alpha D-glucose [cytosol] + H+ [cytosol]
   Genes: NCJNGA_01454

4. MALt3r
   H+ [extracellular space] + L-Malate [cytosol] => H+ [cytosol] + L-Malate [extracellular space]
   Genes: NCJNGA_00165

5. NAt6
   H+ [extracellular space] + Sodium [extracellular space] => H+ [cytosol] + Sodium [cytosol]
   Genes: NCJNGA_02060 or NCJNGA_04765

6. D sorbitol transport in via proton symport
   H+ [extracellular space] + D-Sorbitol [extracellular space] => H+ [cytosol] + D-Sorbitol [cytosol]
   Genes: NCJNGA_01454

7. Major Facilitator(MFS) TCDB:2.A.1.14.6
   Sodium [extracellular space] + Phosphate [extracellular space] => Sodium [cytosol] + Phosphate [cytosol]
   Genes: NCJNGA_04147